AGORA 1.03 Citrobacter youngae ATCC 29220: Oxidative phosphorylation
Organism: Citrobacter youngae ATCC 29220
3 reactions and 6 genes.

1. Cytochrome Cbb3 oxidase (Ubiquinol)
   4 H+ [cytosol] + 0.5 O2 [cytosol] + Ubiquinol-8 [cytosol] → H2O [cytosol] + 4 H+ [extracellular space] + Ubiquinone-8 [cytosol]

2. Cytochrome oxidase, proton pump (Menaquinol)
   4 H+ [cytosol] + Menaquinol 8 [cytosol] + 0.5 O2 [cytosol] → H2O [cytosol] + 4 H+ [extracellular space] + Menaquinone 8 [cytosol]
   Genes: CIT292_08398 and CIT292_08399 and CIT292_08400 and CIT292_08401

3. Inorganic Diphosphatase, EC 3.6.1.1
   H2O + Diphosphate → H+ + 2 phosphate  (cytosol)
   Genes: 500640.5.peg.1669 or 500640.5.peg.583